Cardiolipin Biosynthesis CL(a-13:0/a-15:0/a-13:0/a-17:0)[rac] (SMP0359565)

Organism: Homo sapiens
Category: Metabolite Pathway / Metabolic

Reactions among these elements
1. Dihydroxyacetone phosphate + NADH => Glycerol 3-phosphate + NAD; catalysed by Glycerol-3-phosphate dehydrogenase [NAD(+)], cytoplasmic (GPD1)
2. Anteisotridecanoyl-CoA + Glycerol 3-phosphate => Coenzyme A + LysoPA(a-13:0/0:0); catalysed by Glycerol-3-phosphate acyltransferase (GPAM)
3. LysoPA(a-13:0/0:0) + Anteisopentadecanoyl-CoA => PA(a-13:0/a-15:0) + Coenzyme A; catalysed by 1-Acyl-sn-glycerol-3-phosphate acyltransferase epsilon (AGPAT5)
4. Cytidine triphosphate + PA(a-13:0/a-15:0) => Pyrophosphate + CDP-DG(a-13:0/a-15:0); catalysed by Phosphatidate cytidylyltransferase 2 (CDS2)
5. CDP-DG(a-13:0/a-15:0) + Glycerol 3-phosphate => PGP(a-13:0/a-15:0) + Cytidine monophosphate; catalysed by CDP-diacylglycerol--glycerol-3-phosphate 3-phosphatidyltransferase, mitochondrial (PGS1)

Proteins
Glycerol-3-phosphate dehydrogenase [NAD(+)], cytoplasmic (GPD1, P21695); 1-Acyl-sn-glycerol-3-phosphate acyltransferase epsilon (AGPAT5, Q9NUQ2); Phosphatidate cytidylyltransferase 2 (CDS2, O95674); CDP-diacylglycerol--glycerol-3-phosphate 3-phosphatidyltransferase, mitochondrial (PGS1, Q32NB8); Phosphatidylglycerophosphatase and protein-tyrosine phosphatase 1 (PTPMT1, Q8WUK0); Cardiolipin synthase (CRLS1, Q9UJA2); Glycerol-3-phosphate acyltransferase

Genes in the diagram
GPAM

Metabolites
Anteisopentadecanoyl-CoA; Anteisotridecanoyl-CoA; CDP-DG(a-13:0/a-15:0); CDP-DG(a-13:0/a-17:0); Coenzyme A; Cytidine monophosphate; Cytidine triphosphate; Dihydroxyacetone phosphate; Glycerol 3-phosphate; Hydrogen Ion; LysoPA(a-13:0/0:0); NAD; NADH; PA(a-13:0/a-15:0); PG(16:0/16:0); PGP(a-13:0/a-15:0); Phosphate; Pyrophosphate; Water

Description
Cardiolipin (CL) is an important component of the inner mitochondrial membrane where it constitutes about 20% of the total lipid composition. It is essential for the optimal function of numerous enzymes that are involved in mitochondrial energy metabolism (Wikipedia). Cardiolipin biosynthesis occurs mainly in the mitochondria, but there also exists an alternative synthesis route for CDP-diacylglycerol that takes place in the endoplasmic reticulum. This second route may supplement this pathway. All membrane-localized enzymes are coloured dark green in the image. First, dihydroxyacetone phosphate (or glycerone phosphate) from glycolysis is used by the cytosolic enzyme glycerol-3-phosphate dehydrogenase [NAD(+)] to synthesize sn-glycerol 3-phosphate. Second, the mitochondrial outer membrane enzyme glycerol-3-phosphate acyltransferase esterifies an acyl-group to the sn-1 position of sn-glycerol 3-phosphate to form 1-acyl-sn-glycerol 3-phosphate (lysophosphatidic acid or LPA). Third, the enzyme 1-acyl-sn-glycerol-3-phosphate acyltransferase converts LPA into phosphatidic acid (PA or 1,2-diacyl-sn-glycerol 3-phosphate) by esterifying an acyl-group to the sn-2 position of the glycerol backbone. PA is then transferred to the inner mitochondrial membrane to continue cardiolipin synthesis. Fourth, magnesium-dependent phosphatidate cytidylyltransferase catalyzes the conversion of PA into CDP-diacylglycerol. Fifth, CDP-diacylglycerol--glycerol-3-phosphate 3-phosphatidyltransferase synthesizes phosphatidylglycerophosphate (PGP). Sixth, phosphatidylglycerophosphatase and protein-tyrosine phosphatase dephosphorylates PGP to form phosphatidylglycerol (PG). Last, cardiolipin synthase catalyzes the synthesis of cardiolipin by transferring a phosphatidyl group from a second CDP-diacylglycerol to PG. It requires a divalent metal cation cofactor.

References
PMID 16678169, PMID 21173190, PMID 22409430, PMID 16460752, PMID 24549054, PMID 7772607, PMID 14702039, PMID 17974005